AGORA2 Enterococcus raffinosus DSM 5633: genome-scale metabolic model of Enterococcus raffinosus DSM 5633 (version 2.01)
AGORA2 reconstructs the metabolism of human-associated microbes: drafts from KBase/ModelSEED refined with the DEMETER pipeline (Heinken et al. 2023, PMID 36658342).

The model has 1166 reactions, 1048 metabolites and 1023 genes. Metabolites by compartment: cytosol 921, extracellular space 127.

Subsystems (reactions, genes):
- Glycerophospholipid metabolism: 151, 25
- Exchange/demand reaction: 137, 120
- Transport, extracellular: 134, 255
- Fatty acid synthesis: 98, 10
- Cell wall biosynthesis: 57, 27
- Nucleotide interconversion: 51, 35
- Glycolysis/gluconeogenesis: 32, 70
- Vitamin B12 metabolism: 26, 14
- Pentose phosphate pathway: 26, 46
- Valine, leucine, and isoleucine metabolism: 23, 14
- Methionine and cysteine metabolism: 23, 22
- Pyrimidine synthesis: 23, 17
- Arginine and proline metabolism: 22, 30
- Peptide metabolism: 18, 7
- Glycine, serine, alanine, and threonine metabolism: 18, 22
- Pyruvate metabolism: 17, 42
- Ubiquinone and other terpenoid-quinone biosynthesis: 16, 3
- Folate metabolism: 12, 9
- Aminosugar metabolism: 12, 16
- Starch and sucrose metabolism: 12, 21
- Fructose and mannose metabolism: 12, 29
- Citric acid cycle: 11, 7
- Purine synthesis: 11, 12
- Histidine metabolism: 11, 11
- Reactions with no subsystem: 11, 11
- Terpenoid backbone biosynthesis: 11, 5
- CoA synthesis: 10, 11
- Inositol phosphate metabolism: 9, 9
- Galactose metabolism: 9, 20
- Phenylalanine metabolism: 9, 13
- NAD metabolism: 9, 8
- Purine catabolism: 8, 12
- Tryptophan metabolism: 8, 6
- Butanoate metabolism: 7, 7
- Alanine and aspartate metabolism: 7, 11
- Glutamate metabolism: 7, 11
- Glyoxylate and dicarboxylate metabolism: 7, 6
- Thiamine metabolism: 7, 10
- Pentose and glucuronate interconversions: 6, 14
- Urea cycle: 6, 6
- Pyrimidine catabolism: 6, 4
- Lysine metabolism: 5, 6
- Squalene and cholesterol synthesis: 5, 5
- Propanoate metabolism: 4, 12
- Vitamin B6 metabolism: 4, 4
- Beta-alanine metabolism: 4, 2
- Nucleotide salvage pathway: 4, 4
- Glutathione metabolism: 4, 9
- Cholesterol metabolism: 4, 5
- Vitamin B2 metabolism: 4, 4
- Plant polysaccharide degradation: 4, 3
- Benzoate degradation: 3, 5
- Heme synthesis: 3, 4
- Tyrosine metabolism: 3, 7
- Unassigned: 3, 2
- Fatty acid oxidation: 2, 3
- Tetrahydrobiopterin metabolism: 2, 1
- Nucleotide sugar metabolism: 2, 3
- ROS detoxification: 2, 3
- Methane metabolism: 1, 7
- Phosphonate and phosphinate metabolism: 1, 1
- Ascorbate and aldarate metabolism: 1, 1
- Biotin metabolism: 1, 3
- tRNA Charging: 1, 2
- Miscellaneous: 1, 0
- Aminophosphonate metabolism: 1, 1
- Oxidative phosphorylation: 1, 1
- Lipoate metabolism: 1, 1
- Selenoamino acid metabolism: 1, 1
- Naphthalene degradation: 1, 1
- Lipopolysaccharide biosynthesis: 1, 1
- Others: 1, 1
- Sulfur metabolism: 1, 3